Aminosugar metabolism in Ruminococcus albus 7 = DSM 20455
Subsystem of AGORA 1.03 Ruminococcus albus 7 = DSM 20455, a genome-scale metabolic model of Ruminococcus albus 7 = DSM 20455. It holds 11 reactions and 15 genes.

1. N-Acetylglucosamine-6-Phosphate Deacetylase (AGDC), EC 3.5.1.25
   N-acetyl-D-glucosamine 6-phosphate(2-) + H2O → acetate + D-Glucosamine 6-phosphate  (cytosol)
   Genes: g.242552.CDS.1227

2. Hexosaminidase (AHEXASE3), EC 3.2.1.52
   N,N-diacetylchitobiose + H2O ⇌ 2 N-acetyl-D-glucosamine  (cytosol)
   Genes: g.242552.CDS.3137 or g.242552.CDS.1912

3. N-Acetylglucosamine 2-Epimerase (ACGAM2E), EC 5.1.3.8
   N-acetyl-D-glucosamine ⇌ N-acetyl-D-mannosamine  (cytosol)
   Genes: g.242552.CDS.2741

4. UDP-N-acetyl-D-glucosamine 2-epimerase (Hydrolysis) (UAG2EMA), EC 3.2.1.183, 5.1.3.14, 5.1.3.7
   H2O + UDP-N-acetyl-alpha-D-glucosamine(2-) ⇌ N-acetyl-D-mannosamine + H+ + UDP  (cytosol)
   Genes: g.242552.CDS.2814

5. CMP Sialic Acid Synthase (CMPSAS)
   N-acetylneuraminate + CTP → CMP-N-acetyl-beta-neuraminate(2-) + Diphosphate  (cytosol)
   Genes: g.242552.CDS.1450

6. Glutamine-Fructose-6-Phosphate Transaminase (GF6PTA), EC 2.6.1.16
   D-Fructose 6-phosphate + L-glutamine → D-Glucosamine 6-phosphate + L-glutamate(1-)  (cytosol)
   Genes: 697329.5.peg.1349 or 697329.5.peg.3459

7. UDP-N-Acetylglucosamine Diphosphorylase (UAGDP), EC 2.7.7.23
   N-Acetyl-D-glucosamine 1-phosphate + H+ + UTP → Diphosphate + UDP-N-acetyl-alpha-D-glucosamine(2-)  (cytosol)
   Genes: 697329.5.peg.2668 or 697329.5.peg.612

8. UDP-N-acetylglucosamine 2-epimerase (UAG2E), EC 5.1.3.14
   UDP-N-acetyl-alpha-D-glucosamine(2-) ⇌ UDP-N-acetyl-D-mannosamine  (cytosol)
   Genes: g.242552.CDS.2814

9. beta-1,4-N-acetylmannosaminyltransferase (UACMAMAT)
   UDP-N-acetyl-D-mannosamine + Undecaprenyl diphospho N-acetyl-glucosamine ⇌ N-Acetyl-beta-D-mannosaminyl-1,4-N-acetyl-D- glucosaminyldiphosphoundecaprenol + H+ + UDP  (cytosol)
   Genes: unknown gene

10. UDP-N-Acetylglucosamine 4-Epimerase (UAG4E), EC 5.1.3.2, 5.1.3.7
   UDP-N-acetyl-alpha-D-glucosamine(2-) ⇌ UDP-N-acetyl-D-galactosamine(2-)  (cytosol)
   Genes: g.242552.CDS.2575 or g.242552.CDS.1697 or g.242552.CDS.2868

11. UDP-N-acetylglucosamine 1-carboxyvinyltransferase (EC 2.5.1.7) (UAGCVT_r)
   Phosphoenolpyruvate + UDP-N-acetyl-alpha-D-glucosamine(2-) ⇌ phosphate + UDP-N-acetyl-3-O-(1-carboxyvinyl)-D-glucosamine  (cytosol)
   Genes: g.242552.CDS.283 or g.242552.CDS.1325

Genes: g.242552.CDS.2741, g.242552.CDS.1227, g.242552.CDS.3137, g.242552.CDS.1912, g.242552.CDS.1450, 697329.5.peg.1349, 697329.5.peg.3459, g.242552.CDS.2814, g.242552.CDS.2575, g.242552.CDS.1697, g.242552.CDS.2868, g.242552.CDS.283, g.242552.CDS.1325, 697329.5.peg.2668, 697329.5.peg.612